One subsystem of AGORA2 Streptococcus agalactiae GB00914, a genome-scale metabolic model of Streptococcus agalactiae GB00914, version 2.01: 8 reactions and 12 genes.

1. 2-dehydro-3-deoxy-6-phosphogalactonate aldolase, EC 4.1.2.21
   2-Dehydro-3-deoxy-D-galactonate 6-phosphate <-> Glyceraldehyde 3-phosphate + Pyruvate  (cytosol)
   Genes: folB or SAG0357_RS118400
   MetaNetX MNXR55208

2. Tagatose-bisphosphate aldolase, EC 4.1.2.40
   D-Tagatose 1,6-biphosphate <-> Dihydroxyacetone phosphate + Glyceraldehyde 3-phosphate  (cytosol)
   Genes: SAG0357_RS114220
   MetaNetX MNXR51075

3. galactose-6-phosphate isomerase, EC 5.3.1.26
   6-Phospho-D-galactose <-> D-Tagatose 6-phosphate  (cytosol)
   Genes: SAG0357_RS114205 or SAG0357_RS114210
   MetaNetX MNXR55526

4. Galactokinase, EC 2.7.1.6
   ATP + D-Galactose -> ADP + D-galactopyranose 1-phosphate + H+  (cytosol)
   MetaNetX MNXR32659

5. Galactose-1-Phosphate Uridylyltransferase, EC 2.7.7.10, 2.7.7.64
   D-galactopyranose 1-phosphate + H+ + UTP <-> Diphosphate + UDP-D-galactose(2-)  (cytosol)
   Genes: SAG0357_RS117710 or SAG0357_RS114775 or WP_000978442.1
   Rhea 14212; KEGG R00502; MetaNetX MNXR100014

6. UDPglucose 4-Epimerase, EC 5.1.3.2
   UDPglucose <-> UDP-D-galactose(2-)  (cytosol)
   Genes: SAG0357_RS114245 or SAG0357_RS117705
   KEGG R00291; MetaNetX MNXR105057

7. UDPglucose-Hexose-1-Phosphate Uridylyltransferase, EC 2.7.7.12
   D-galactopyranose 1-phosphate + UDPglucose <-> D-Glucose 1-phosphate + UDP-D-galactose(2-)  (cytosol)
   KEGG R00955; MetaNetX MNXR105090

8. UTP-Glucose-1-Phosphate Uridylyltransferase, EC 2.7.7.9
   D-Glucose 1-phosphate + H+ + UTP <-> Diphosphate + UDPglucose  (cytosol)
   Genes: galU or SAG0357_RS112525
   MetaNetX MNXR69105

Subsystem: Galactose metabolism